Nicotinate and nicotinamide metabolism in Homo sapiens
Subsystem of ecModel_batch (SysBioChalmers/EnzymeConstrained_humanModels), a genome-scale metabolic model of Homo sapiens. It holds 77 reactions and 40 genes.

1. (arm)
   isocitrate + NADP+ => pmet_HMR_0712  (peroxisome)
   Genes: IDH1 or IDH2

2. (No1)
   4.7646e-06 prot_O75874 [extracellular] + pmet_HMR_0712 [peroxisome] => AKG [peroxisome] + CO2 [peroxisome] + NADPH [peroxisome]
   Genes: IDH1

3. (No2)
   4.7646e-06 prot_P48735 [extracellular] + pmet_HMR_0712 [peroxisome] => AKG [peroxisome] + CO2 [peroxisome] + NADPH [peroxisome]
   Genes: IDH2

4. (No1)
   3-hydroxyanthranilate [cytosol] + O2 [cytosol] + 1.1111e-05 prot_P46952 [extracellular] => 2-amino-3-carboxymuconate semialdehyde [cytosol] + H+ [cytosol]
   Genes: HAAO

5. (No1)
   H2O [cytosol] + NAD+ [cytosol] + 1.6633 prot_Q9BQG2 [extracellular] => AMP [cytosol] + 2 H+ [cytosol] + nicotinamide D-ribonucleotide [cytosol]
   Genes: NUDT12

6. (No1)
   nicotinamide D-ribonucleotide [cytosol] + PPi [cytosol] + 0.0064152 prot_P43490 [extracellular] => H+ [cytosol] + nicotinamide [cytosol] + PRPP [cytosol]
   Genes: NAMPT

7. (No1)
   H+ [cytosol] + nicotinamide [cytosol] + ribose-1-phosphate [cytosol] + 2.5253e-06 prot_P00491 [extracellular] => nicotinamide ribonucleoside [cytosol] + Pi [cytosol]
   Genes: PNP

8. (reversible) (No1)
   nicotinamide ribonucleoside [cytosol] + Pi [cytosol] + 2.5253e-06 prot_P00491 [extracellular] => H+ [cytosol] + nicotinamide [cytosol] + ribose-1-phosphate [cytosol]
   Genes: PNP

9. (reversible) (No1)
   H+ [cytosol] + nicotinamide [cytosol] + PRPP [cytosol] + 0.036216 prot_P43490 [extracellular] => nicotinamide D-ribonucleotide [cytosol] + PPi [cytosol]
   Genes: NAMPT

10. (arm)
   H2O + nicotinamide D-ribonucleotide => pmet_HMR_4264  (cytosol)
   Genes: ACP3 or NT5C2 or NT5C1A or NT5C3A or NT5C or NT5E or NT5C3B or NT5C1B or NT5M

11. (No1)
   9.6117e-07 prot_P15309 [extracellular] + pmet_HMR_4264 [cytosol] => nicotinamide ribonucleoside [cytosol] + Pi [cytosol]
   Genes: ACP3

12. (No2)
   9.6117e-07 prot_P49902 [extracellular] + pmet_HMR_4264 [cytosol] => nicotinamide ribonucleoside [cytosol] + Pi [cytosol]
   Genes: NT5C2

13. (No3)
   9.6117e-07 prot_Q9BXI3 [extracellular] + pmet_HMR_4264 [cytosol] => nicotinamide ribonucleoside [cytosol] + Pi [cytosol]
   Genes: NT5C1A

14. (No4)
   9.6117e-07 prot_Q9H0P0 [extracellular] + pmet_HMR_4264 [cytosol] => nicotinamide ribonucleoside [cytosol] + Pi [cytosol]
   Genes: NT5C3A

15. (No5)
   2.8607e-07 prot_Q8TCD5 [extracellular] + pmet_HMR_4264 [cytosol] => nicotinamide ribonucleoside [cytosol] + Pi [cytosol]
   Genes: NT5C

16. (No6)
   9.6117e-07 prot_P21589 [extracellular] + pmet_HMR_4264 [cytosol] => nicotinamide ribonucleoside [cytosol] + Pi [cytosol]
   Genes: NT5E

17. (No7)
   9.6117e-07 prot_Q969T7 [extracellular] + pmet_HMR_4264 [cytosol] => nicotinamide ribonucleoside [cytosol] + Pi [cytosol]
   Genes: NT5C3B

18. (No8)
   9.6117e-07 prot_Q96P26 [extracellular] + pmet_HMR_4264 [cytosol] => nicotinamide ribonucleoside [cytosol] + Pi [cytosol]
   Genes: NT5C1B

19. (No9)
   2.8607e-07 prot_Q9NPB1 [extracellular] + pmet_HMR_4264 [cytosol] => nicotinamide ribonucleoside [cytosol] + Pi [cytosol]
   Genes: NT5M

20. (No1)
   2 H+ [cytosol] + PRPP [cytosol] + quinolinate [cytosol] + 0.0010893 prot_Q15274 [extracellular] => CO2 [cytosol] + nicotinate ribonucleotide [cytosol] + PPi [cytosol]
   Genes: QPRT

21. (arm)
   H2O + nicotinate ribonucleotide => pmet_HMR_4252  (cytosol)
   Genes: ACP3 or NT5C2 or NT5C1A or NT5C3A or NT5C or NT5E or NT5C3B or RBAK or NT5C1B or NT5M

22. (No1)
   9.6117e-07 prot_P15309 [extracellular] + pmet_HMR_4252 [cytosol] => nicotinate D-ribonucleoside [cytosol] + Pi [cytosol]
   Genes: ACP3

23. (No1)
   nicotinate D-ribonucleoside [cytosol] + Pi [cytosol] + 2.5253e-06 prot_P00491 [extracellular] => H+ [cytosol] + nicotinate [cytosol] + ribose-1-phosphate [cytosol]
   Genes: PNP

24. (No1)
   H+ [cytosol] + nicotinate [cytosol] + PRPP [cytosol] + 0.0011111 prot_Q6XQN6 [extracellular] => nicotinate ribonucleotide [cytosol] + PPi [cytosol]
   Genes: NAPRT

25. (arm)
   ATP + H+ + nicotinate ribonucleotide => pmet_HMR_4257  (cytosol)
   Genes: NMNAT2 or NMNAT3 or NMNAT1

26. (No1)
   pmet_HMR_4257 [cytosol] + 5.1536e-06 prot_Q9BZQ4 [extracellular] => deamido-NAD [cytosol] + PPi [cytosol]
   Genes: NMNAT2

27. (No1)
   ATP [cytosol] + deamido-NAD [cytosol] + glutamine [cytosol] + H2O [cytosol] + 9.5785e-05 prot_Q6IA69 [extracellular] => AMP [cytosol] + glutamate [cytosol] + H+ [cytosol] + NAD+ [cytosol] + PPi [cytosol]
   Genes: NADSYN1

28. (No1)
   ATP [cytosol] + deamido-NAD [cytosol] + NH3 [cytosol] + 9.5785e-05 prot_Q6IA69 [extracellular] => AMP [cytosol] + NAD+ [cytosol] + PPi [cytosol]
   Genes: NADSYN1

29. (reversible) (arm)
   deamido-NAD + PPi => pmet_HMR_4257_REV  (cytosol)
   Genes: NMNAT2 or NMNAT3 or NMNAT1

30. (reversible) (No1)
   5.1536e-06 prot_Q9BZQ4 [extracellular] + pmet_HMR_4257_REV [cytosol] => ATP [cytosol] + H+ [cytosol] + nicotinate ribonucleotide [cytosol]
   Genes: NMNAT2

31. (reversible) (No1)
   nicotinate ribonucleotide [cytosol] + PPi [cytosol] + 0.0007716 prot_Q6XQN6 [extracellular] => H+ [cytosol] + nicotinate [cytosol] + PRPP [cytosol]
   Genes: NAPRT

32. (reversible) (No2)
   5.1536e-06 prot_Q96T66 [extracellular] + pmet_HMR_4257_REV [cytosol] => ATP [cytosol] + H+ [cytosol] + nicotinate ribonucleotide [cytosol]
   Genes: NMNAT3

33. (reversible) (No3)
   5.1536e-06 prot_Q9HAN9 [extracellular] + pmet_HMR_4257_REV [cytosol] => ATP [cytosol] + H+ [cytosol] + nicotinate ribonucleotide [cytosol]
   Genes: NMNAT1

34. (No2)
   pmet_HMR_4257 [cytosol] + 5.1536e-06 prot_Q96T66 [extracellular] => deamido-NAD [cytosol] + PPi [cytosol]
   Genes: NMNAT3

35. (No3)
   pmet_HMR_4257 [cytosol] + 5.1536e-06 prot_Q9HAN9 [extracellular] => deamido-NAD [cytosol] + PPi [cytosol]
   Genes: NMNAT1

36. (No2)
   9.6117e-07 prot_P49902 [extracellular] + pmet_HMR_4252 [cytosol] => nicotinate D-ribonucleoside [cytosol] + Pi [cytosol]
   Genes: NT5C2

37. (No3)
   9.6117e-07 prot_Q9BXI3 [extracellular] + pmet_HMR_4252 [cytosol] => nicotinate D-ribonucleoside [cytosol] + Pi [cytosol]
   Genes: NT5C1A

38. (No4)
   9.6117e-07 prot_Q9H0P0 [extracellular] + pmet_HMR_4252 [cytosol] => nicotinate D-ribonucleoside [cytosol] + Pi [cytosol]
   Genes: NT5C3A

39. (No5)
   2.8607e-07 prot_Q8TCD5 [extracellular] + pmet_HMR_4252 [cytosol] => nicotinate D-ribonucleoside [cytosol] + Pi [cytosol]
   Genes: NT5C

40. (No6)
   9.6117e-07 prot_P21589 [extracellular] + pmet_HMR_4252 [cytosol] => nicotinate D-ribonucleoside [cytosol] + Pi [cytosol]
   Genes: NT5E

41. (No7)
   9.6117e-07 prot_Q969T7 [extracellular] + pmet_HMR_4252 [cytosol] => nicotinate D-ribonucleoside [cytosol] + Pi [cytosol]
   Genes: NT5C3B

42. (No8)
   2.8607e-07 prot_Q9NYW8 [extracellular] + pmet_HMR_4252 [cytosol] => nicotinate D-ribonucleoside [cytosol] + Pi [cytosol]
   Genes: RBAK

43. (No9)
   9.6117e-07 prot_Q96P26 [extracellular] + pmet_HMR_4252 [cytosol] => nicotinate D-ribonucleoside [cytosol] + Pi [cytosol]
   Genes: NT5C1B

44. (No10)
   2.8607e-07 prot_Q9NPB1 [extracellular] + pmet_HMR_4252 [cytosol] => nicotinate D-ribonucleoside [cytosol] + Pi [cytosol]
   Genes: NT5M

45. (arm)
   ATP + NAD+ => pmet_HMR_4269  (cytosol)
   Genes: NADK or NADK2

46. (No1)
   pmet_HMR_4269 [cytosol] + 0.00010365 prot_O95544 [extracellular] => ADP [cytosol] + H+ [cytosol] + NADP+ [cytosol]
   Genes: NADK

47. (No2)
   pmet_HMR_4269 [cytosol] + 0.00010365 prot_Q4G0N4 [extracellular] => ADP [cytosol] + H+ [cytosol] + NADP+ [cytosol]
   Genes: NADK2

48. (arm)
   H2O + NADP+ => pmet_HMR_4270  (cytosol)
   Genes: ACP3 or ACP5 or ACP4 or ACP1 or PXYLP1 or ACP6 or ACP7

49. (No1)
   9.6117e-07 prot_P15309 [extracellular] + pmet_HMR_4270 [cytosol] => NAD+ [cytosol] + Pi [cytosol]
   Genes: ACP3

50. (No2)
   pmet_HMR_4270 [cytosol] + 1.1574e-06 prot_P13686 [extracellular] => NAD+ [cytosol] + Pi [cytosol]
   Genes: ACP5

51. (No3)
   pmet_HMR_4270 [cytosol] + 1.1574e-06 prot_Q9BZG2 [extracellular] => NAD+ [cytosol] + Pi [cytosol]
   Genes: ACP4

52. (No4)
   1.0767e-06 prot_P24666 [extracellular] + pmet_HMR_4270 [cytosol] => NAD+ [cytosol] + Pi [cytosol]
   Genes: ACP1

53. (No5)
   pmet_HMR_4270 [cytosol] + 6.0386e-06 prot_Q8TE99 [extracellular] => NAD+ [cytosol] + Pi [cytosol]
   Genes: PXYLP1

54. (No6)
   pmet_HMR_4270 [cytosol] + 1.1574e-06 prot_Q9NPH0 [extracellular] => NAD+ [cytosol] + Pi [cytosol]
   Genes: ACP6

55. (No7)
   pmet_HMR_4270 [cytosol] + 1.1574e-06 prot_Q6ZNF0 [extracellular] => NAD+ [cytosol] + Pi [cytosol]
   Genes: ACP7

56. (arm)
   L-arginine + NAD+ => pmet_HMR_7623  (cytosol)
   Genes: SIRT6 or ART4 or ART1 or ART3 or ART5

57. (No1)
   1.6614e-07 prot_Q8N6T7 [extracellular] + pmet_HMR_7623 [cytosol] => omega-N-(ADP-D-ribosyl)-L-arginine [cytosol] + H+ [cytosol] + nicotinamide [cytosol]
   Genes: SIRT6

58. (No2)
   pmet_HMR_7623 [cytosol] + 2.6205e-05 prot_Q93070 [extracellular] => omega-N-(ADP-D-ribosyl)-L-arginine [cytosol] + H+ [cytosol] + nicotinamide [cytosol]
   Genes: ART4

59. (No3)
   pmet_HMR_7623 [cytosol] + 2.6205e-05 prot_P52961 [extracellular] => omega-N-(ADP-D-ribosyl)-L-arginine [cytosol] + H+ [cytosol] + nicotinamide [cytosol]
   Genes: ART1

60. (No4)
   pmet_HMR_7623 [cytosol] + 2.6205e-05 prot_Q13508 [extracellular] => omega-N-(ADP-D-ribosyl)-L-arginine [cytosol] + H+ [cytosol] + nicotinamide [cytosol]
   Genes: ART3

61. (No5)
   pmet_HMR_7623 [cytosol] + 2.6205e-05 prot_Q96L15 [extracellular] => omega-N-(ADP-D-ribosyl)-L-arginine [cytosol] + H+ [cytosol] + nicotinamide [cytosol]
   Genes: ART5

62. (No1)
   ATP [nucleus] + H+ [nucleus] + nicotinamide D-ribonucleotide [nucleus] + 5.1536e-06 prot_Q9HAN9 [extracellular] => NAD+ [nucleus] + PPi [nucleus]
   Genes: NMNAT1

63. (arm)
   2 ferricytochrome B5 + H+ + NADH => pmet_HMR_3992  (cytosol)
   Genes: CYB5R4 or CYB5R3 or CYB5R1 or CYB5R2 or CYB5R5

64. (No1)
   pmet_HMR_3992 [cytosol] + 9.2593e-07 prot_Q7L1T6 [extracellular] => 2 ferrocytochrome B5 [cytosol] + NAD+ [cytosol]
   Genes: CYB5R4

65. (reversible) (arm)
   2 ferrocytochrome B5 + NAD+ => pmet_HMR_3992_REV  (cytosol)
   Genes: CYB5R4 or CYB5R3 or CYB5R1 or CYB5R2 or CYB5R5

66. (reversible) (No1)
   9.2593e-07 prot_Q7L1T6 [extracellular] + pmet_HMR_3992_REV [cytosol] => 2 ferricytochrome B5 [cytosol] + H+ [cytosol] + NADH [cytosol]
   Genes: CYB5R4

67. (reversible) (No2)
   9.2593e-07 prot_P00387 [extracellular] + pmet_HMR_3992_REV [cytosol] => 2 ferricytochrome B5 [cytosol] + H+ [cytosol] + NADH [cytosol]
   Genes: CYB5R3

68. (reversible) (No3)
   9.2593e-07 prot_Q9UHQ9 [extracellular] + pmet_HMR_3992_REV [cytosol] => 2 ferricytochrome B5 [cytosol] + H+ [cytosol] + NADH [cytosol]
   Genes: CYB5R1

69. (reversible) (No4)
   9.2593e-07 prot_Q6BCY4 [extracellular] + pmet_HMR_3992_REV [cytosol] => 2 ferricytochrome B5 [cytosol] + H+ [cytosol] + NADH [cytosol]
   Genes: CYB5R2

70. (reversible) (No5)
   9.2593e-07 prot_Q6IPT4 [extracellular] + pmet_HMR_3992_REV [cytosol] => 2 ferricytochrome B5 [cytosol] + H+ [cytosol] + NADH [cytosol]
   Genes: CYB5R5

71. (No2)
   pmet_HMR_3992 [cytosol] + 9.2593e-07 prot_P00387 [extracellular] => 2 ferrocytochrome B5 [cytosol] + NAD+ [cytosol]
   Genes: CYB5R3

72. (No3)
   pmet_HMR_3992 [cytosol] + 9.2593e-07 prot_Q9UHQ9 [extracellular] => 2 ferrocytochrome B5 [cytosol] + NAD+ [cytosol]
   Genes: CYB5R1

73. (No4)
   pmet_HMR_3992 [cytosol] + 9.2593e-07 prot_Q6BCY4 [extracellular] => 2 ferrocytochrome B5 [cytosol] + NAD+ [cytosol]
   Genes: CYB5R2

74. (No5)
   pmet_HMR_3992 [cytosol] + 9.2593e-07 prot_Q6IPT4 [extracellular] => 2 ferrocytochrome B5 [cytosol] + NAD+ [cytosol]
   Genes: CYB5R5

75. (No1)
   ATP [nucleus] + H+ [nucleus] + nicotinate ribonucleotide [nucleus] + 5.1536e-06 prot_Q9HAN9 [extracellular] => deamido-NAD [nucleus] + PPi [nucleus]
   Genes: NMNAT1

76. (No1)
   ATP [nucleus] + deamido-NAD [nucleus] + NH3 [nucleus] + 9.5785e-05 prot_Q6IA69 [extracellular] => AMP [nucleus] + NAD+ [nucleus] + PPi [nucleus]
   Genes: NADSYN1

77. (reversible) (No1)
   deamido-NAD [nucleus] + PPi [nucleus] + 5.1536e-06 prot_Q9HAN9 [extracellular] => ATP [nucleus] + H+ [nucleus] + nicotinate ribonucleotide [nucleus]
   Genes: NMNAT1

Genes: IDH1, IDH2, CYB5R4, CYB5R3, CYB5R1, CYB5R2, CYB5R5, HAAO, QPRT, ACP3, NT5C2, NT5C1A, NT5C3A, NT5C, NT5E, NT5C3B, RBAK, NT5C1B, NT5M, NAPRT, NMNAT2, NMNAT3, NMNAT1, NADSYN1, NAMPT, NUDT12, NADK, NADK2, ACP5, ACP4, ACP1, PXYLP1, ACP6, ACP7, PNP, SIRT6, ART4, ART1, ART3, ART5